AGORA2 Escherichia coli KTE20: Nitrogen metabolism
Organism: Escherichia coli KTE20
7 reactions and 6 genes.

1. carbamate hydro-lyase, EC 4.2.1.104
   Cyanate + Water => Carbamate  (cytosol)
   Genes: WE7_RS23490 or WP_000616241.1
   MetaNetX MNXR17227

2. carbamate hydro-lyase, EC 4.2.1.104
   Carbamate + 2 proton <=> Carbon dioxide + Ammonium  (cytosol)
   Genes: WE7_RS23490 or WP_000616241.1
   MetaNetX MNXR81877

3. Cyanate C-N-lyase
   Cyanate + proton + Bicarbonate <=> Carbamate + Carbon dioxide  (cytosol)
   Genes: WE7_RS23490 or WP_000616241.1

4. NADH:hydroxylamine oxidoreductase
   Water + Nicotinamide adenine dinucleotide + Ammonium <=> 2 proton + Hydroxylamine + Nicotinamide adenine dinucleotide - reduced  (cytosol)
   Genes: WP_000458825.1 or WE7_RS06290

5. nitric oxide dioxygenase, EC 1.14.12.17
   Nicotinamide adenine dinucleotide - reduced + 2 Nitric oxide + 2 O2 => proton + Nicotinamide adenine dinucleotide + 2 Nitrate  (cytosol)
   Genes: 1169339.3.3422_88.peg
   MetaNetX MNXR3849

6. nitric oxide dioxygenase, EC 1.14.12.17
   Nicotinamide adenine dinucleotide phosphate - reduced + 2 Nitric oxide + 2 O2 => proton + Nicotinamide adenine dinucleotide phosphate + 2 Nitrate  (cytosol)
   Genes: 1169339.3.3422_88.peg
   MetaNetX MNXR3850

7. Ureidoglycolate hydrolase, EC 3.5.3.19
   Water + 2 proton + (-)-Ureidoglycolate => Carbon dioxide + glyoxylate + 2 Ammonium  (cytosol)
   Genes: WE7_RS22670
   MetaNetX MNXR84388

Genes: WE7_RS23490, WP_000616241.1, WP_000458825.1, WE7_RS06290, 1169339.3.3422_88.peg, WE7_RS22670